AGORA2 Bacteroides fragilis 638R, a genome-scale metabolic model of Bacteroides fragilis 638R: subsystems with one or two reactions

- 4-nitrophenyl phosphate(2-) + Water => proton + hydrogenphosphate + 4-Hydroxynitrobenzene, p-Nitrophenol in the cytosol. 4-Nitrophenyl phosphate phosphohydrolase (EC 3.1.3.1, 3.1.3.2, 3.1.3.41), encoded by 862962.26.peg.504 or 862962.26.peg.1764 or 862962.26.peg.1069.
Subsystem: Aminobenzoate degradation

- (2-Aminoethyl)phosphonate + Pyruvate => L-alanine + Phosphonoacetaldehyde in the cytosol. 2 aminoethylphosphonate pyruvate transaminase (EC 2.6.1.37), encoded by 862962.26.peg.1890 or 862962.26.peg.3652.
Subsystem: Phosphonate and phosphinate metabolism

- L-cysteinylglycine + Water => L-cysteine + Glycine in the cytosol. Alanyl Aminopeptidase (Cys-Gly) (EC 3.4.11.1, 3.4.11.2, 3.4.11.23, 3.4.13.-, 3.4.13.18), encoded by (862962.26.peg.3204 or 862962.26.peg.778) or 862962.26.peg.666 or (862962.26.peg.4196 or 862962.26.peg.2643).
Subsystem: Glutathione metabolism

- L-aspartate + proton => beta-alanine + Carbon dioxide in the cytosol. Aspartate 1-Decarboxylase (EC 4.1.1.11, 4.1.1.15), encoded by 862962.26.peg.1005.
Subsystem: Beta-alanine metabolism

- 2-Carboxy-2,5-dihydro-5-oxofuran-2-acetate + proton => 5-Oxo-4,5-dihydrofuran-2-acetate + Carbon dioxide in the cytosol. 4-carboxymuconolactone decarboxylase (EC 4.1.1.44), encoded by 862962.26.peg.1972 or 862962.26.peg.2232.
Subsystem: Benzoate degradation

- dTTP + D-Glucose 1-phosphate + proton => dTDP-glucose(2-) + Diphosphate in the cytosol. Glucose-1-Phosphate Thymidylyltransferase (EC 2.7.7.24), encoded by 862962.26.peg.1555 or 862962.26.peg.1094 or 862962.26.peg.1464 or 862962.26.peg.1885 or 862962.26.peg.3612 or 862962.26.peg.3670.
- dTDP-glucose(2-) => dTDP-4-dehydro-6-deoxy-alpha-D-glucose(2-) + Water in the cytosol. DTDPglucose 4, 6-Dehydratase (EC 4.2.1.46), encoded by 862962.26.peg.3621 or 862962.26.peg.2289 or 862962.26.peg.806 or 862962.26.peg.3669 or 862962.26.peg.3620 or 862962.26.peg.3414.
Subsystem: Nucleotide sugar metabolism

- Water + Lactulose => D-Fructose + D-Galactose in the cytosol. B-galactosidase (Lactulose), encoded by 817.1.2294_15.peg or 817.1.2462_12.peg or 817.1.2947_15.peg or 817.1.3510_12.peg or 817.1.731_15.peg.
Subsystem: Heparan sulfate degradation

- L-Glutamyl-tRNA(Glu) + proton + Nicotinamide adenine dinucleotide phosphate - reduced => L-Glutamate 1-semialdehyde + Nicotinamide adenine dinucleotide phosphate + tRNA (Glu) in the cytosol. glutamyl-tRNA reductase (EC 1.2.1.70), no gene assigned.
- ATP + L-glutamate + tRNA (Glu) => AMP + L-Glutamyl-tRNA(Glu) + Diphosphate in the cytosol. Glutamyl-tRNA synthetase (EC 6.1.1.17), encoded by 862962.26.peg.4244.
Subsystem: tRNA Charging

- GTP + Water => 7,8-dihydroneopterin 3-triphosphate(4-) + Formate + proton in the cytosol. GTP Cyclohydrolase I (EC 3.5.4.16), encoded by 862962.26.peg.3959.
Subsystem: Tetrahydrobiopterin metabolism

- Carbon dioxide + Water <=> proton + Bicarbonate in the cytosol. Carboxylic Acid Dissociation (EC 4.2.1.1), encoded by 862962.26.peg.3253.
Subsystem: Miscellaneous

- Water + Isochorismate => 2,3-Dihydro-2,3-dihydroxybenzoate + Pyruvate in the cytosol. isochorismatase (EC 3.3.2.1), encoded by 862962.26.peg.3490 or 862962.26.peg.2054.
Subsystem: Biosynthesis of siderophore group nonribosomal peptides

- Isopentenyl diphosphate <=> Dimethylallyl diphosphate in the cytosol. Isopentenyl-Diphosphate D-Isomerase (EC 5.3.3.2), encoded by 862962.26.peg.3877.
Subsystem: Squalene and cholesterol synthesis

- Water + Phosphonoacetaldehyde => Acetaldehyde + hydrogenphosphate in the cytosol. phosphonoacetaldehyde hydrolase (EC 3.11.1.1), encoded by 862962.26.peg.3653.
Subsystem: Aminophosphonate metabolism

- Water + Diphosphate => proton + 2 hydrogenphosphate in the cytosol. Inorganic Diphosphatase (EC 3.6.1.1), no gene assigned.
Subsystem: Oxidative phosphorylation

- Nicotinamide adenine dinucleotide phosphate + Protein dithiol <=> proton + Nicotinamide adenine dinucleotide phosphate - reduced + Protein disulfide in the cytosol. NADPH protein-disulfide oxidoreductase, encoded by 862962.26.peg.3134.
- Water + Peptide-L-methionine + Oxidized thioredoxin <=> Peptide-L-methionine (R)-S-oxide + Reduced thioredoxin in the cytosol. Peptide-methionine thioredoxin-disulfide S-oxidoreductase, encoded by 862962.26.peg.3532.
Subsystem: Others

- ATP + Lipoate <=> lipoyl-AMP(1-) + Diphosphate in the cytosol. RE1944 (EC 2.3.1.65), encoded by 862962.26.peg.1640.
Subsystem: Lipoate metabolism

- Cholate + Water + Nicotinamide adenine dinucleotide phosphate => deoxycholic acid + proton + Nicotinamide adenine dinucleotide phosphate - reduced + O2 in the cytosol. RE2112, no gene assigned.
Subsystem: Bile acid synthesis

- ATP + GTP + Water + sulfate => 5-adenylyl sulfate(2-) + GDP + hydrogenphosphate + Diphosphate in the cytosol. Sulfate adenyltransferase (EC 2.7.7.4), encoded by 862962.26.peg.1686 and 862962.26.peg.1687.
- proton + Nicotinamide adenine dinucleotide phosphate - reduced + Oxidized thioredoxin <=> Nicotinamide adenine dinucleotide phosphate + Reduced thioredoxin in the cytosol. Thioredoxin reductase (EC 1.8.1.9), encoded by 862962.26.peg.1036.
Subsystem: Sulfur metabolism